Cysteine Metabolism in an organism or community that the file does not name
Subsystem of ML_bin_16_pep (JianfengLiu1/Biohydrogen_GEMs_iMeta), a genome-scale metabolic model of an organism or community that the file does not name. It holds 6 reactions and 10 genes.
The model file names no subsystems; reactions are grouped by the subsystem or pathway that their identifiers have in BiGG, VMH, KEGG or MetaCyc, so a group may be only a fragment of its pathway.

1. Alanyl aminopeptidase (cys-gly), EC 3.4.11.1, 3.4.11.2, 3.4.11.23, 3.4.13.-, 3.4.13.18
   Cys Gly + H2O → L-Cysteine + Glycine  (cytosol)
   Genes: ML_bin_16_GM001152 or ML_bin_16_GM001978 or ML_bin_16_GM002179

2. Cysteine Desulfhydrase, EC 4.4.1.1, 4.4.1.28, 4.4.1.8
   L-Cysteine + H2O → Hydrogen sulfide + Ammonium + Pyruvate  (cytosol)
   Genes: ML_bin_16_GM000473 or ML_bin_16_GM001315 or ML_bin_16_GM002326

3. Cysteine synthase, EC 2.5.1.47, 2.5.1.65
   O-Acetyl-L-serine + Hydrogen sulfide → Acetate + L-Cysteine + H+  (cytosol)
   Genes: ML_bin_16_GM002024

4. Cysteine synthase, EC 2.5.1.47, 2.5.1.65
   O-Acetyl-L-serine + Hydrogen sulfide → Acetate + L-Cysteine + H+  (cytosol)
   Genes: ML_bin_16_GM002025

5. 3',5'-bisphosphate nucleotidase, EC 3.1.3.7, 3.1.3.97
   H2O + Adenosine 3',5'-bisphosphate → AMP + Phosphate  (cytosol)
   Genes: ML_bin_16_GM001388

6. Serine O-acetyltransferase, EC 2.3.1.30
   Acetyl-CoA + L-Serine ⇌ O-Acetyl-L-serine + Coenzyme A  (cytosol)
   Genes: ML_bin_16_GM002023

Genes: ML_bin_16_GM001152, ML_bin_16_GM001978, ML_bin_16_GM002179, ML_bin_16_GM001388, ML_bin_16_GM000473, ML_bin_16_GM001315, ML_bin_16_GM002326, ML_bin_16_GM002024, ML_bin_16_GM002025, ML_bin_16_GM002023